Cysteine and methionine metabolism in Rothia mucilaginosa ATCC 25296
Subsystem of 553201.3 (emmamglass/ProbioticsAndWomensHealth), a genome-scale metabolic model of Rothia mucilaginosa ATCC 25296. It holds 23 reactions and 23 genes.
The model file names no subsystems; reactions are grouped by the subsystem or pathway that their identifiers have in BiGG, VMH, KEGG or MetaCyc, so a group may be only a fragment of its pathway.
Gene identifiers with a prefix, such as rmu:RMDY18_04610, appear to be sequence matches in KEGG and can belong to other species.

- L-Serine <-> Dehydroalanine + H2O in the cytosol. L-Serine hydro-lyase (deaminating) (EC 4.3.1.17), encoded by rmu:RMDY18_04610.
- (2R)-3-Sulfolactate + NAD <-> 3-Sulfopyruvate + NADH + H+ in the cytosol. (R)-2-hydroxyacid:NAD+ oxidoreductase (EC 1.1.1.272, 1.1.1.337), encoded by rmu:RMDY18_10640.
- L-Cysteate + 2-Oxoglutarate <-> L-Glutamate + 3-Sulfopyruvate in the cytosol. L-Cysteate:2-oxoglutarate aminotransferase (EC 2.6.1.1), encoded by rmu:RMDY18_04250.
- 3-Sulfinoalanine + 2-Oxoglutarate <-> 3-Sulfinopyruvate + L-Glutamate in the cytosol. 3-Sulfino-L-Alanine:2-Oxoglutarate Aminotransferase (EC 2.6.1.1), encoded by rmu:RMDY18_04250.
- Mercaptopyruvate + L-Glutamate <-> 2-Oxoglutarate + L-Cysteine in the cytosol. CGT (EC 2.6.1.1, 2.6.1.3), encoded by rmu:RMDY18_04250.
- L-Cysteine + O-Acetyl-L-homoserine -> Acetate + H+ + Cystathionine in the cytosol. O-Acetyl-L-Homoserine Succinate-Lyase (Adding Cysteine) (EC 2.5.1.48), encoded by rmu:RMDY18_17360.
- L-Cysteine + O-Succinyl-L-homoserine -> (2R)-2-azaniumyl-4-{[(2R)-2-azaniumyl-2-carboxylatoethyl]sulfanyl}butanoate + Succinate + H+ in the cytosol. O-Succinylhomoserine (Thiol)-Lyase (EC 2.5.1.48, 4.2.99.9), encoded by rmu:RMDY18_17360.
- Acetyl-CoA + L-Serine <-> O-Acetyl-L-serine + CoA in the cytosol. Serine Acetyltransferase (EC 2.3.1.30), encoded by vei:Veis_4712 or rmu:RMDY18_07930.
- H2S + O-Acetyl-L-serine -> Acetate + L-Cysteine in the cytosol. Cysteine Synthase (EC 2.5.1.47, 2.5.1.65), encoded by rmu:RMDY18_07950.
- Succinyl-CoA + L-Homoserine -> O-Succinyl-L-homoserine + CoA in the cytosol. Homoserine O-Succinyltransferase (EC 2.3.1.46), encoded by ssyi:EKG83_28255 or rmu:RMDY18_15160.
- H2O + O-Succinyl-L-homoserine -> NH3 + Succinate + H+ + 2-Oxobutyrate in the cytosol. METBALT-RXN (EC 2.5.1.48, 4.3.1.-), encoded by rmu:RMDY18_17360.
- Acetyl-CoA + L-Homoserine -> O-Acetyl-L-homoserine + CoA in the cytosol. Acetyl-CoA:L-homoserine O-acetyltransferase (EC 2.3.1.31), encoded by ssyi:EKG83_28255 or rmu:RMDY18_15160.
- H2S + O-Acetyl-L-homoserine -> Acetate + Homocysteine in the cytosol. O-Acetyl-L-Homoserine:Hydrogen Sulfide S-(3-Amino-3-Carboxypropyl)Transferase (EC 2.5.1.49, 4.2.99.10), encoded by cms:CMS2340 or rmu:RMDY18_18650 or rmu:RMDY18_15170.
- 5-Methyltetrahydropteroyltri-L-glutamate + Homocysteine -> L-Methionine + Tetrahydropteroyltri-L-glutamate in the cytosol. 5-Methyltetrahydropteroyltriglutamate---Homocysteine S-Methyltransferase (EC 2.1.1.14), encoded by rmu:RMDY18_19110 or gry:D7I44_01340.
- H2O + ATP + L-Methionine -> Phosphate + PPi + S-Adenosyl-L-methionine + H+ in the cytosol. Methionine Adenosyltransferase (EC 2.5.1.6), encoded by rmu:RMDY18_11270.
- DNA cytosine + S-Adenosyl-L-methionine <-> DNA 5-methylcytosine + S-Adenosyl-homocysteine + H+ in the cytosol. DNA (cytosine-5-)-methyltransferase (EC 2.1.1.37), encoded by ank:AnaeK_3948 or sgq:SGLAD_v1c04160.
- H2O + S-Adenosyl-homocysteine <-> S-Ribosylhomocysteine + Adenine in the cytosol. S-Adenosyl-L-homocysteine homocysteinylribohydrolase (EC 3.2.2.9), encoded by bagr:BA6348_10110 or rmu:RMDY18_14730.
- 5-Methylthioadenosine + H2O <-> 5-Methylthio-D-ribose + Adenine in the cytosol. 5'-methylthioadenosine nucleosidase (EC 3.2.2.16, 3.2.2.9), encoded by bagr:BA6348_10110 or rmu:RMDY18_14730.
- S-Ribosylhomocysteine -> N-(3-Oxododecanoyl)homoserine lactone + Homocysteine in the cytosol. S-(5-deoxy-D-ribos-5-yl)-L-homocysteine homocysteine-lyase[(4S)-4,5-dihydroxypentan-2,3-dione-forming] (EC 4.4.1.21), encoded by rmu:RMDY18_14740.
- 5-Methyltetrahydrofolate + Homocysteine <-> L-Methionine + Tetrahydrofolate in the cytosol. 5-Methyltetrahydrofolate:L-homocysteine S-methyltransferase (EC 2.1.1.13), no gene assigned.
- Sulfite + Mercaptopyruvate <-> Pyruvate + H2S2O3 in the cytosol. 3-Mercaptopyruvate:cyanide sulfurtransferase (EC 2.8.1.2), encoded by bri:FDF13_08965.
- Putrescine + S-Adenosylmethioninamine <-> Spermidine + H+ + 5-Methylthioadenosine in the cytosol. Putrescine Aminopropyltransferase (EC 2.5.1.16), encoded by lhk:LHK_02683 or odi:ODI_R0484.
- Spermine + H+ + 5-Methylthioadenosine <-> Spermidine + S-Adenosylmethioninamine in the cytosol. S-Adenosylmethioninamine:Spermidine 3-Aminopropyltransferase (EC 2.5.1.16, 2.5.1.22), encoded by lhk:LHK_02683 or odi:ODI_R0484.